Purine metabolism in an organism or community that the file does not name
Subsystem of Bacteroides_carvme_arul (Aruldoss-Immanuel/Community_model), a genome-scale metabolic model of an organism or community that the file does not name. It holds 11 reactions and 7 genes.
The model file names no subsystems; reactions are grouped by the subsystem or pathway that their identifiers have in BiGG, VMH, KEGG or MetaCyc, so a group may be only a fragment of its pathway.

- DGDP + H+ + Phosphoenolpyruvate → DGTP + Pyruvate in the cytosol. DGTP:pyruvate 2-O-phosphotransferase, cytosol (EC 2.7.1.40), encoded by QMW85275_1.
- Allantoin [extracellular space] + H+ [extracellular space] → Allantoin [cytosol] + H+ [cytosol]. Allantoin transport in via proton symport, no gene assigned.
- ATP + Reduced FMN → DATP + FMN C17H19N4O9P + H2O in the cytosol. ANTDR, encoded by QMW88939_1.
- ADP + ATP + 4 H+ → P1,P3-Bis(5-adenosyl) triphosphate + Diphosphate in the cytosol. AP3S, encoded by QMW89061_1.
- H2O + P1,P3-Bis(5-adenosyl) triphosphate → ADP + AMP + 5 H+ in the cytosol. TPHAP, no gene assigned.
- ATP + Deoxyguanosine → ADP + DGMP + H+ in the cytosol. Deoxyguanosine kinase (EC 2.7.1.113, 2.7.1.145, 2.7.1.74), encoded by QMW88950_1.
- ATP + GTP + 6 H+ → AMP + PppGpp in the cytosol. GDPDPKE, encoded by QMW86354_1.
- H2O + PppGpp → GTP + 7 H+ + Diphosphate in the cytosol. PPGPPDPE, encoded by QMW86354_1.
- ATP + IDP ⇌ ADP + ITP in the cytosol. Nucleoside diphosphate kinase  ATPIDP (EC 2.7.4.6), encoded by QMW86287_1 or QMW86721_1.
- Reduced FMN + GTP → DGTP + FMN C17H19N4O9P + H2O in the cytosol. RNTR2_2, encoded by QMW88939_1.
- DADP + H+ + Phosphoenolpyruvate → DATP + Pyruvate in the cytosol. DATP:pyruvate O2-phosphotransferase Purine metabolism EC:2.7.1.40, encoded by QMW85275_1.

Genes: QMW85275_1, QMW88939_1, QMW89061_1, QMW88950_1, QMW86354_1, QMW86287_1, QMW86721_1